A KEGG organism pathway
Organism: Microbacterium sp. BDGP8 (Prokaryotes > Bacteria > Actinomycetota > Microbacterium)
The steps and any description are KEGG's general ones. This genome's genes are matched to them by orthology.
Only part of this genome's gene assignments is listed here.

Reaction sequence 1
1) Pyruvate + Thiamin diphosphate => 2-(alpha-Hydroxyethyl)thiamine diphosphate. Pyruvate + Thiamin diphosphate <=> 2-(alpha-Hydroxyethyl)thiamine diphosphate + CO2 (R00014, EC 1.2.4.1). Catalysed by pyruvate dehydrogenase E1 component: aceE (P6897_06560).
2) 2-(alpha-Hydroxyethyl)thiamine diphosphate + Enzyme N6-(lipoyl)lysine <=> [Dihydrolipoyllysine-residue acetyltransferase] S-acetyldihydrolipoyllysine + Thiamin diphosphate (R03270, EC 1.2.4.1). Catalysed by pyruvate dehydrogenase E1 component: aceE.
3) [Dihydrolipoyllysine-residue acetyltransferase] S-acetyldihydrolipoyllysine <=> Acetyl-CoA + Enzyme N6-(dihydrolipoyl)lysine. Acetyl-CoA + Enzyme N6-(dihydrolipoyl)lysine <=> CoA + [Dihydrolipoyllysine-residue acetyltransferase] S-acetyldihydrolipoyllysine (R02569, EC 2.3.1.12). Catalysed by pyruvate dehydrogenase E2 component (dihydrolipoyllysine-residue acetyltransferase): sucB (P6897_06655).
* Alternative to steps 1-3: Pyruvate => Acetyl-CoA. Pyruvate + CoA + NAD+ <=> Acetyl-CoA + CO2 + NADH + H+ (R00209, EC 1.2.1.104). Catalysed by pyruvate dehydrogenase E1 component: aceE; dihydrolipoyl dehydrogenase: lpdA (P6897_05900), lpdA (P6897_06660); pyruvate dehydrogenase E2 component (dihydrolipoyllysine-residue acetyltransferase): sucB.
4) Enzyme N6-(dihydrolipoyl)lysine <=> Enzyme N6-(lipoyl)lysine. Enzyme N6-(dihydrolipoyl)lysine + NAD+ <=> Enzyme N6-(lipoyl)lysine + NADH + H+ (R07618, EC 1.8.1.4). Catalysed by dihydrolipoyl dehydrogenase: lpdA.

Further reactions
* Succinyl-CoA <=> Succinate. ATP + Succinate + CoA <=> ADP + Orthophosphate + Succinyl-CoA (R00405, EC 6.2.1.5). Catalysed by succinyl-CoA synthetase alpha subunit: sucD (P6897_13050); succinyl-CoA synthetase beta subunit: sucC (P6897_13055).
* Succinate <=> Fumarate. Quinone + Succinate <=> Hydroquinone + Fumarate (R02164, EC 1.3.5.1). Catalysed by succinate dehydrogenase flavoprotein subunit: sdhA (P6897_12690).

This pathway is Citrate cycle (TCA cycle) - Microbacterium sp. BDGP8.
KEGG pathway mibd00020
Class: Metabolism > Carbohydrate metabolism

Modules complete in this genome
* Citrate cycle, second carbon oxidation, 2-oxoglutarate => oxaloacetate (M00011)
* Gluconeogenesis, oxaloacetate => fructose-6P (M00003)
* Pyruvate oxidation, pyruvate => acetyl-CoA (M00307)
* Methylcitrate cycle (M00982)
